One subsystem of ccme_p (ZOROLOLO/Chroococcidiopsis_GEM), a genome-scale metabolic model of an organism or community that the file does not name: 6 reactions and 3 genes.

1. 5,10-methylenetetrahydrofolate:NADP+ oxidoreductase, EC 1.5.1.5
   NADP + 5-10-Methylenetetrahydrofolate <-> NADPH + 5-10-Methenyltetrahydrofolate  (cytosol)
   Genes: NZ_CP083761_1_3728

2. 5,10-Methenyltetrahydrofolate 5-hydrolase(decyclizing), EC 3.5.4.9
   H2O + 5-10-Methenyltetrahydrofolate <-> H+ + 10-Formyltetrahydrofolate  (cytosol)
   Genes: NZ_CP083761_1_3728

3. 5-methyltetrahydrofolate:ferredoxin oxidoreductase, EC 1.5.7.1
   2 H+ + 5-10-Methylenetetrahydrofolate + 2 Reducedferredoxin -> 5-Methyltetrahydrofolate + 2 Oxidizedferredoxin  (cytosol)
   Genes: NZ_CP083761_1_2830

4. formate dehydrogenase (ferredoxin), EC 1.17.98.4
   H+ + CO2 + 2 Reducedferredoxin -> Formate + 2 Oxidizedferredoxin  (cytosol)
   Genes: NZ_CP083761_1_4696

5. Formate:tetrahydrofolate ligase (ADP-forming), EC 6.3.4.3
   ATP + Formate + Tetrahydrofolate -> Phosphate + ADP + 10-Formyltetrahydrofolate  (cytosol)

6. formate dehydrogenase (hydrogenase), EC 1.17.98.4
   H+ + Formate -> CO2 + H2  (cytosol)
   Genes: NZ_CP083761_1_4696

Subsystem: LWP-GS